One subsystem of Path2Models BMID000000142646, a genome-scale metabolic model of Rivularia sp. PCC 7116: 2 reactions and 2 genes.
The model assigns no subsystems; reactions are grouped by the KEGG pathway of their KEGG reaction, so a group may be only a fragment of its pathway. Arrows are two-way because the pipeline did not curate directions.

1. 4-fluoromuconolactone lactonohydrolase, EC 3.1.1.45
   H2O + 4-Fluoromuconolactone <=> 2 H(+) + maleylacetate + fluoride  (intracellular)
   Genes: Riv7116_0645 or Riv7116_5403
   KEGG R08121

2. 5-fluoromuconolactone lactonohydrolase, EC 3.1.1.45
   H2O + 5-Fluoromuconolactone <=> 2 H(+) + maleylacetate + fluoride  (intracellular)
   Genes: Riv7116_0645 or Riv7116_5403
   KEGG R08120

Subsystem: Fluorobenzoate degradation